KBase model GCF_001013905.1: Glycolysis / Gluconeogenesis
Organism: Streptomyces leeuwenhoekii
21 reactions and 41 genes.
The model file names no subsystems; reactions are grouped by the subsystem or pathway that their identifiers have in BiGG, VMH, KEGG or MetaCyc, so a group may be only a fragment of its pathway.

1. ATP:pyruvate 2-O-phosphotransferase (rxn00148_c0), EC 2.7.1.40
   ATP + Pyruvate ⇌ ADP + Phosphoenolpyruvate + H+  (cytosol)
   Genes: ABM27_RS26810 and ABM27_RS12335

2. 2-phospho-D-glycerate hydro-lyase (phosphoenolpyruvate-forming) (rxn00459_c0), EC 4.2.1.11
   2-Phospho-D-glycerate ⇌ H2O + Phosphoenolpyruvate  (cytosol)
   Genes: ABM27_RS22040

3. Salicin 6-phosphate glucohydrolase (rxn03482_c0), EC 3.2.1.86
   H2O + Salicin-6P → beta-D-Glucose 6-phosphate + Saligenin  (cytosol)
   Genes: ABM27_RS06915

4. beta-D-Glucose 6-phosphate ketol-isomerase (rxn02380_c0), EC 5.3.1.9
   beta-D-Glucose 6-phosphate ⇌ D-fructose-6-phosphate  (cytosol)
   Genes: ABM27_RS27180 and ABM27_RS06990

5. ATP:beta-D-glucose 6-phosphotransferase (rxn01169_c0), EC 2.7.1.1, 2.7.1.2
   ATP + beta-D-Glucose ⇌ ADP + H+ + beta-D-Glucose 6-phosphate  (cytosol)
   Genes: ABM27_RS26255

6. alpha-D-Glucose 6-phosphate ketol-isomerase (rxn01977_c0), EC 5.1.3.15, 5.3.1.9
   D-glucose-6-phosphate ⇌ beta-D-Glucose 6-phosphate  (cytosol)
   Genes: ABM27_RS27180 and ABM27_RS06990

7. GTP:oxaloacetate carboxy-lyase (adding GTP;phosphoenolpyruvate-forming) (rxn00305_c0), EC 4.1.1.32
   Oxaloacetate + GTP → CO2 + GDP + Phosphoenolpyruvate  (cytosol)
   Genes: ABM27_RS14765

8. Arbutin 6-phosphate glucohydrolase (rxn03481_c0), EC 3.2.1.86
   H2O + Arbutin-6P → Quinol + beta-D-Glucose 6-phosphate  (cytosol)
   Genes: ABM27_RS06915

9. 2-Phospho-D-glycerate 2,3-phosphomutase (rxn01106_c0), EC 5.4.2.1, 5.4.2.11, 5.4.2.12
   2-Phospho-D-glycerate ⇌ 3-Phosphoglycerate  (cytosol)
   Genes: ABM27_RS20435

10. ATP:3-phospho-D-glycerate 1-phosphotransferase (rxn01100_c0), EC 2.7.2.3
   ATP + 3-Phosphoglycerate ⇌ ADP + 1,3-Bisphospho-D-glycerate  (cytosol)
   Genes: ABM27_RS27155

11. D-Glyceraldehyde-3-phosphate:NAD+ oxidoreductase(phosphorylating) (rxn00781_c0), EC 1.2.1.12, 1.2.1.59
   NAD + Phosphate + Glyceraldehyde3-phosphate ⇌ NADH + H+ + 1,3-Bisphospho-D-glycerate  (cytosol)
   Genes: ABM27_RS07760 and ABM27_RS27150

12. 3-Phospho-D-glyceroyl phosphate phosphohydrolase (rxn01103_c0), EC 3.6.1.7
   H2O + 1,3-Bisphospho-D-glycerate → Phosphate + H+ + 3-Phosphoglycerate  (cytosol)
   Genes: ABM27_RS11505

13. D-Glyceraldehyde-3-phosphate:NADP+ oxidoreductase(phosphorylating) (rxn00782_c0), EC 1.2.1.13, 1.2.1.59
   NADPH + H+ + 1,3-Bisphospho-D-glycerate → NADP + Phosphate + Glyceraldehyde3-phosphate  (cytosol)
   Genes: ABM27_RS03355

14. D-glyceraldehyde-3-phosphate aldose-ketose-isomerase (rxn00747_c0), EC 5.3.1.1
   Glyceraldehyde3-phosphate ⇌ Glycerone-phosphate  (cytosol)
   Genes: ABM27_RS31145 and ABM27_RS31165 and ABM27_RS27160

15. Ethanol:NAD+ oxidoreductase (rxn00543_c0), EC 1.1.1.1, 1.1.1.71
   NAD + Ethanol ⇌ NADH + H+ + Acetaldehyde  (cytosol)
   Genes: ABM27_RS33880 and ABM27_RS14880 and ABM27_RS28235 and ABM27_RS23735 and ABM27_RS03410

16. Acetaldehyde:NAD+ oxidoreductase (rxn00506_c0), EC 1.2.1.3, 1.2.1.5
   H2O + NAD + Acetaldehyde → NADH + Acetate + 2 H+  (cytosol)
   Genes: ABM27_RS15010 and ABM27_RS33475 and ABM27_RS15005

17. Acetate:CoA ligase (AMP-forming) (rxn00175_c0), EC 6.2.1.1
   ATP + CoA + Acetate ⇌ PPi + AMP + Acetyl-CoA + H+  (cytosol)
   Genes: ABM27_RS24145 and ABM27_RS08555 and ABM27_RS17565

18. alpha-D-Glucose 1-phosphate 1,6-phosphomutase (rxn00704_c0), EC 5.4.2.2, 5.4.2.5
   Glucose-1-phosphate ⇌ D-glucose-6-phosphate  (cytosol)
   Genes: ABM27_RS34335

19. D-glucose 1-epimerase (rxn01171_c0), EC 5.1.3.3
   D-Glucose ⇌ beta-D-Glucose  (cytosol)
   Genes: ABM27_RS25220 and ABM27_RS25145

20. 2-(alpha-Hydroxyethyl)thiamine diphosphate:lipoamide (rxn02342_c0), EC 1.2.4.1
   Lipoamide + 2-Hydroxyethyl-ThPP ⇌ TPP + S-Acetyldihydrolipoamide  (cytosol)
   Genes: (ABM27_RS25975 and ABM27_RS25305) or (ABM27_RS18750 and ABM27_RS24090 and ABM27_RS02775 and ABM27_RS18755 and ABM27_RS02770)

21. pyruvate:thiamin diphosphate acetaldehydetransferase (decarboxylating) (rxn00011_c0), EC 1.2.4.1, 2.2.1.6, 4.1.1.1
   Pyruvate + TPP + H+ → CO2 + 2-Hydroxyethyl-ThPP  (cytosol)
   Genes: (ABM27_RS02785 and ABM27_RS11895 and ABM27_RS11890) or (ABM27_RS25975 and ABM27_RS25305) or (ABM27_RS18750 and ABM27_RS24090 and ABM27_RS02775 and ABM27_RS18755 and ABM27_RS02770)

Genes: ABM27_RS25975, ABM27_RS25305, ABM27_RS18750, ABM27_RS24090, ABM27_RS02775, ABM27_RS18755, ABM27_RS02770, ABM27_RS26810, ABM27_RS12335, ABM27_RS06915, ABM27_RS07760, ABM27_RS27150, ABM27_RS15010, ABM27_RS33475, ABM27_RS15005, ABM27_RS14765, ABM27_RS27180, ABM27_RS06990, ABM27_RS31145, ABM27_RS31165, ABM27_RS27160, ABM27_RS26255, ABM27_RS27155, ABM27_RS20435, ABM27_RS11505, ABM27_RS33880, ABM27_RS14880, ABM27_RS28235, ABM27_RS23735, ABM27_RS03410, ABM27_RS02785, ABM27_RS11895, ABM27_RS11890, ABM27_RS22040, ABM27_RS24145, ABM27_RS08555, ABM27_RS17565, ABM27_RS03355, ABM27_RS34335, ABM27_RS25220, ABM27_RS25145